Starch and sucrose metabolism in Kluyvera ascorbata ATCC 33433
Subsystem of Kluyvera_ascorbata_ATCC_33433 (opencobra/cobratoolbox), a genome-scale metabolic model of Kluyvera ascorbata ATCC 33433. It holds 21 reactions and 19 genes.

- Maltose + maltotriose → D-glucose + Maltotetraose in the cytosol. Amylomaltase (maltotriose) (EC 2.4.1.25), encoded by g.241367.CDS.552.
- Water + alpha-Methyl-D-glucoside ⇌ D-glucose + methanol in the cytosol. beta-glucosidase (methyl-alpha-D-glucoside), encoded by g.241367.CDS.3381 or g.241367.CDS.1848 or g.241367.CDS.4394 or g.241367.CDS.2518.
- Water + beta-Methylglucoside ⇌ D-glucose + methanol in the cytosol. beta-glucosidase, encoded by g.241367.CDS.2518 or g.241367.CDS.4394 or g.241367.CDS.1848 or g.241367.CDS.3381.
- Maltose + Maltotetraose → D-glucose + maltopentaose in the cytosol. Amylomaltase (maltotetraose) (EC 2.4.1.25), encoded by g.241367.CDS.552.
- Maltose + maltopentaose → D-glucose + Maltohexaose in the cytosol. Amylomaltase (maltopentaose) (EC 2.4.1.25), encoded by g.241367.CDS.552.
- Maltose + Maltohexaose → D-glucose + maltoheptaose in the cytosol. Amylomaltase (maltohexaose) (EC 2.4.1.25), encoded by g.241367.CDS.552.
- maltoheptaose + hydrogenphosphate ⇌ D-Glucose 1-phosphate + Maltohexaose in the cytosol. Maltodextrin phosphorylase (maltoheptaose) (EC 2.4.1.1), encoded by g.241367.CDS.923.
- 3-Phospho-D-glyceroyl phosphate + D-Glucose 1-phosphate ⇌ 3-Phospho-D-glycerate + Alpha-D-Glucose 1,6-bisphosphate in the cytosol. 3 phospho D glyceroyl phosphate alpha D glucose 1 phosphate 6 phosphotransferase, encoded by g.241367.CDS.46.
- maltopentaose + hydrogenphosphate ⇌ D-Glucose 1-phosphate + Maltotetraose in the cytosol. Maltodextrin phosphorylase (maltopentaose) (EC 2.4.1.1), encoded by g.241367.CDS.923.
- Maltohexaose + hydrogenphosphate ⇌ D-Glucose 1-phosphate + maltopentaose in the cytosol. Maltodextrin phosphorylase (maltohexaose) (EC 2.4.1.1), encoded by g.241367.CDS.923.
- cellobiose + Water → 2 D-glucose in the cytosol. 1,4-beta-D-Glucan glucohydrolase (EC 3.2.1.21, 3.2.1.74), encoded by g.241367.CDS.2518 or g.241367.CDS.3381 or g.241367.CDS.4394 or g.241367.CDS.1848.
- cellobiose + Water ⇌ 2 beta D-glucose in the cytosol. 1,4-beta-D-Glucan glucohydrolase, reversible, encoded by (g.241367.CDS.2518 or g.241367.CDS.3381 or g.241367.CDS.1848 or g.241367.CDS.4394) or g.241367.CDS.3027.
- ATP + cellobiose → 6-Phospho-beta-D-glucosyl-(1,4)-D-glucose + ADP + proton in the cytosol. beta-glucoside kinase, cellobiose kinase, encoded by g.241367.CDS.3143.
- Water + Sucrose 6-phosphate → D-Fructose + D-Glucose 6-phosphate in the cytosol. beta-fructofuranosidase (EC 3.2.1.26), encoded by g.241367.CDS.3283 or g.241367.CDS.265.
- ADP alpha-D-glucoside(2-) → ADP + Glycogen + proton in the cytosol. glycogen synthase (ADPGlc) (EC 2.4.1.21), encoded by g.241367.CDS.893.
- Glycogen + hydrogenphosphate → D-Glucose 1-phosphate in the cytosol. glycogen phosphorylase, encoded by g.241367.CDS.923 or g.241367.CDS.784.
- Water + Maltose → 2 D-glucose in the cytosol. Alpha-Glucosidase (EC 3.2.1.20), encoded by g.241367.CDS.905 or g.241367.CDS.2497.
- Water + Maltose 6-phosphate → D-Glucose 6-phosphate + D-glucose in the cytosol. maltose-6-phosphate hydrolase, encoded by g.241367.CDS.3093.
- Acetyl-CoA + Maltose ⇌ Acetyl-maltose + Coenzyme A in the cytosol. maltose O-acetyltransferase (EC 2.3.1.79), encoded by g.241367.CDS.935.
- Water + alpha,alpha-Trehalose 6-phosphate → D-Glucose 6-phosphate + D-glucose in the cytosol. trehalose-6-phosphate hydrolase (EC 3.2.1.122, 3.2.1.93), encoded by g.241367.CDS.1539.
- Water + UDPglucose → D-Glucose 1-phosphate + 2 proton + UMP in the cytosol. UDPglucose Pyrophosphohydrolase (EC 3.6.1.45, 3.6.1.8, 3.6.1.9), encoded by g.241367.CDS.325.

Genes: g.241367.CDS.552, g.241367.CDS.2518, g.241367.CDS.3381, g.241367.CDS.4394, g.241367.CDS.1848, g.241367.CDS.3027, g.241367.CDS.3143, g.241367.CDS.3283, g.241367.CDS.265, g.241367.CDS.46, g.241367.CDS.923, g.241367.CDS.784, g.241367.CDS.893, g.241367.CDS.905, g.241367.CDS.2497, g.241367.CDS.3093, g.241367.CDS.935, g.241367.CDS.1539, g.241367.CDS.325